# Ethylbenzene degradation (SMP0515899)

Organism: Brachyspira pilosicoli B2904
Category: Metabolite Pathway / Metabolic
Propagated by homology from SMP0246345

## Description
Ethylbenzene degradation involves a sequence of enzymatic activities that allow bacteria to use ethylbenzene as both a carbon and energy source. Due to its hydrophobic nature, ethylbenzene can enter bacterial cells via passive diffusion across the cell membrane. Once inside, the enzyme ethylbenzene dehydrogenase activates ethylbenzene, converting it to (S)-1-phenylethanol, which is then transformed to acetophenone by (S)-1-phenylethanol dehydrogenase. Acetophenone is further converted to Benzoylacetyl-CoA, which enters the benzoate degradation route, where energy is generated and different compounds, including folate, are synthesised.